# Phosphatidylcholine Biosynthesis PC(22:4(7Z,10Z,13Z,16Z)/20:2(11Z,14Z)) (PW132893)

Organism: Mus musculus
Category: Metabolic
Propagated by homology from PW015767

## Description
Phosphatidylcholines (PC) are a class of phospholipids that incorporate a phosphocholine headgroup into a diacylglycerol backbone. They are the most abundant phospholipid in eukaryotic cell membranes and has both structural and signalling roles. In eukaryotes, there exist two phosphatidylcholine biosynthesis pathways: the Kennedy pathway and the methylation pathway. The Kennedy pathway begins with the direct phosphorylation of free choline into phosphocholine followed by conversion into CDP-choline and subsequently phosphatidylcholine. It is the major synthesis route in animals. The methylation pathway involves the 3 successive methylations of phosphatidylethanolamine to form phosphatidylcholine. The first reaction of the Kennedy pathway involves the cytosol-localized enzyme choline/ethanolamine kinase catalyzing the conversion of choline into phosphocholine. Second, choline-phosphate cytidylyltransferase, localized to the endoplasmic reticulum membrane, catalyzes the conversion of phosphocholine to CDP-choline. Last, choline/ethanolaminephosphotransferase catalyzes phosphatidylcholine biosynthesis from CDP-choline. It requires either magnesium or manganese ions as cofactors. A parallel Kennedy pathway forms phosphatidylethanolamine from ethanolamine - the only difference being a different enzyme, ethanolamine-phosphate cytidylyltransferase, catalyzing the second step. Phosphatidylethanolamine is also synthesized from phosphatidylserine in the mitochondrial membrane by phosphatidylserine decarboxylase. Phosphatidylethanolamine funnels into the methylation pathway in which phosphatidylethanolamine N-methyltransferase (PEMT) then catalyzes three sequential N-methylation steps to convert phosphatidylethanolamine to phosphatidylcholine. PEMT uses S-adenosyl-L-methionine as a methyl donor.

## Proteins
Ethanolamine-phosphate cytidylyltransferase (Pcyt2, Q922E4); Phosphatidylethanolamine N-methyltransferase (Pemt, Q61907); Phosphatidylethanolamine N-methyltransferase (Pemt, Q8R0I1); Choline-phosphate cytidylyltransferase; Choline/ethanolamine kinase; Choline/EthanolaminePhosphoTransferase

## Genes in the diagram
Chka, Cept1

## Metabolites
Adenosine diphosphate; Adenosine triphosphate; Carbon dioxide; CDP-Choline; CDP-ethanolamine; Choline; Cytidine monophosphate; Cytidine triphosphate; DG(22:4(7Z,10Z,13Z,16Z)/20:2(11Z,14Z)/0:0); Ethanolamine; Hydrogen Ion; O-Phosphoethanolamine; PC(22:4(7Z,10Z,13Z,16Z)/20:2(11Z,14Z)); PE(22:4(7Z,10Z,13Z,16Z)/20:2(11Z,14Z)); PE-NMe(22:4(7Z,10Z,13Z,16Z)/20:2(11Z,14Z)); PE-NMe2(22:4(7Z,10Z,13Z,16Z)/20:2(11Z,14Z)); Phosphorylcholine; PS(22:4(7Z,10Z,13Z,16Z)/20:2(11Z,14Z)); Pyrophosphate; S-Adenosylhomocysteine; S-Adenosylmethionine

## Reactions among these elements
1. Ethanolamine + Adenosine triphosphate => O-Phosphoethanolamine + Adenosine diphosphate + Hydrogen Ion; catalyst: Choline/ethanolamine kinase (Chka)
2. Cytidine triphosphate + O-Phosphoethanolamine => Pyrophosphate + CDP-ethanolamine; catalyst: Ethanolamine-phosphate cytidylyltransferase (Pcyt2)
3. CDP-ethanolamine + DG(22:4(7Z,10Z,13Z,16Z)/20:2(11Z,14Z)/0:0) => Cytidine monophosphate + PE(22:4(7Z,10Z,13Z,16Z)/20:2(11Z,14Z)); catalyst: Choline/ethanolaminephosphotransferase
4. S-Adenosylmethionine + PE(22:4(7Z,10Z,13Z,16Z)/20:2(11Z,14Z)) => S-Adenosylhomocysteine + PE-NMe(22:4(7Z,10Z,13Z,16Z)/20:2(11Z,14Z)); catalyst: Phosphatidylethanolamine N-methyltransferase
5. PE-NMe(22:4(7Z,10Z,13Z,16Z)/20:2(11Z,14Z)) + S-Adenosylmethionine => PE-NMe2(22:4(7Z,10Z,13Z,16Z)/20:2(11Z,14Z)) + S-Adenosylhomocysteine; catalyst: Phosphatidylethanolamine N-methyltransferase
6. S-Adenosylmethionine + PE-NMe2(22:4(7Z,10Z,13Z,16Z)/20:2(11Z,14Z)) => S-Adenosylhomocysteine + PC(22:4(7Z,10Z,13Z,16Z)/20:2(11Z,14Z)); catalyst: Phosphatidylethanolamine N-methyltransferase
7. Choline + Adenosine triphosphate => Phosphorylcholine + Adenosine diphosphate; catalyst: Choline/ethanolamine kinase (Chka)
8. Phosphorylcholine + Cytidine triphosphate + Hydrogen Ion => CDP-Choline + Pyrophosphate; catalyst: Choline-phosphate cytidylyltransferase (Pcyt1a)
9. CDP-Choline + DG(22:4(7Z,10Z,13Z,16Z)/20:2(11Z,14Z)/0:0) => Cytidine monophosphate + Hydrogen Ion + PC(22:4(7Z,10Z,13Z,16Z)/20:2(11Z,14Z)); catalyst: Choline/ethanolaminephosphotransferase
10. PS(22:4(7Z,10Z,13Z,16Z)/20:2(11Z,14Z)) => PE(22:4(7Z,10Z,13Z,16Z)/20:2(11Z,14Z)) + Carbon dioxide; catalyst: Phosphatidylserine decarboxylase